Pathway: Metabolic pathways - Haliotis cracherodii (black abalone) (part 1 of 9)
KEGG pathway hcra01100
Organism: Haliotis cracherodii (black abalone) (Eukaryotes > Animals > other Protostomes > Mollusks)
The steps and any description are KEGG's general ones. This genome's genes are matched to them by orthology.
Only part of this genome's gene assignments is listed here.
Class: Pathway map

Fatty acid biosynthesis, elongation (module M00083, complete in this genome)
(1) Acetyl-[acyl-carrier protein] + Malonyl-[acyl-carrier protein] <=> Acetoacetyl-[acp]. Acetyl-[acyl-carrier protein] + Malonyl-[acyl-carrier protein] <=> Acetoacetyl-[acp] + CO2 + Acyl-carrier protein (R04355, EC 2.3.1.179, 2.3.1.85). Catalysed by fatty acid synthase, animal type: 139468162; 3-oxoacyl-[acyl-carrier-protein] synthase II: 139455250.
(2) Acetoacetyl-[acp] <=> (3R)-3-Hydroxybutanoyl-[acyl-carrier protein]. (3R)-3-Hydroxybutanoyl-[acyl-carrier protein] + NADP+ <=> Acetoacetyl-[acp] + NADPH + H+ (R04533, EC 2.3.1.85). Catalysed by fatty acid synthase, animal type: 139468162.
(3) (3R)-3-Hydroxybutanoyl-[acyl-carrier protein] <=> But-2-enoyl-[acyl-carrier protein]. (3R)-3-Hydroxybutanoyl-[acyl-carrier protein] <=> But-2-enoyl-[acyl-carrier protein] + H2O (R04428, EC 2.3.1.85). Catalysed by fatty acid synthase, animal type: 139468162.
(4) But-2-enoyl-[acyl-carrier protein] <=> Butyryl-[acp]. Butyryl-[acp] + NADP+ <=> But-2-enoyl-[acyl-carrier protein] + NADPH + H+ (R04430, EC 2.3.1.85, 1.3.1.-). Catalysed by fatty acid synthase, animal type: 139468162; mitochondrial enoyl-[acyl-carrier protein] reductase / trans-2-enoyl-CoA reductase: 139474708.
(5) Butyryl-[acp] + Malonyl-[acyl-carrier protein] <=> 3-Oxohexanoyl-[acp]. Butyryl-[acp] + Malonyl-[acyl-carrier protein] <=> 3-Oxohexanoyl-[acp] + CO2 + Acyl-carrier protein (R04952, EC 2.3.1.179, 2.3.1.85). Catalysed by fatty acid synthase, animal type: 139468162; 3-oxoacyl-[acyl-carrier-protein] synthase II: 139455250.
(6) 3-Oxohexanoyl-[acp] <=> (3R)-3-Hydroxyhexanoyl-[acyl-carrier protein]. (3R)-3-Hydroxyhexanoyl-[acyl-carrier protein] + NADP+ <=> 3-Oxohexanoyl-[acp] + NADPH + H+ (R04953, EC 2.3.1.85). Catalysed by fatty acid synthase, animal type: 139468162.
(7) (3R)-3-Hydroxyhexanoyl-[acyl-carrier protein] <=> trans-Hex-2-enoyl-[acp]. (3R)-3-Hydroxyhexanoyl-[acyl-carrier protein] <=> trans-Hex-2-enoyl-[acp] + H2O (R04954, EC 2.3.1.85). Catalysed by fatty acid synthase, animal type: 139468162.
(8) trans-Hex-2-enoyl-[acp] <=> Hexanoyl-[acp]. Hexanoyl-[acp] + NADP+ <=> trans-Hex-2-enoyl-[acp] + NADPH + H+ (R04956, EC 2.3.1.85, 1.3.1.-). Catalysed by fatty acid synthase, animal type: 139468162; mitochondrial enoyl-[acyl-carrier protein] reductase / trans-2-enoyl-CoA reductase: 139474708.
(9) Hexanoyl-[acp] + Malonyl-[acyl-carrier protein] <=> 3-Oxooctanoyl-[acp]. Hexanoyl-[acp] + Malonyl-[acyl-carrier protein] <=> 3-Oxooctanoyl-[acp] + CO2 + Acyl-carrier protein (R04957, EC 2.3.1.179, 2.3.1.85). Catalysed by fatty acid synthase, animal type: 139468162; 3-oxoacyl-[acyl-carrier-protein] synthase II: 139455250.
(10) 3-Oxooctanoyl-[acp] <=> (3R)-3-Hydroxyoctanoyl-[acyl-carrier protein]. (3R)-3-Hydroxyoctanoyl-[acyl-carrier protein] + NADP+ <=> 3-Oxooctanoyl-[acp] + NADPH + H+ (R04536, EC 2.3.1.85). Catalysed by fatty acid synthase, animal type: 139468162.
(11) (3R)-3-Hydroxyoctanoyl-[acyl-carrier protein] <=> trans-Oct-2-enoyl-[acp]. (3R)-3-Hydroxyoctanoyl-[acyl-carrier protein] <=> trans-Oct-2-enoyl-[acp] + H2O (R04537, EC 2.3.1.85). Catalysed by fatty acid synthase, animal type: 139468162.
(12) trans-Oct-2-enoyl-[acp] <=> Octanoyl-[acp]. Octanoyl-[acp] + NADP+ <=> trans-Oct-2-enoyl-[acp] + NADPH + H+ (R04959, EC 2.3.1.85, 1.3.1.-). Catalysed by fatty acid synthase, animal type: 139468162; mitochondrial enoyl-[acyl-carrier protein] reductase / trans-2-enoyl-CoA reductase: 139474708.
(13) Octanoyl-[acp] + Malonyl-[acyl-carrier protein] <=> 3-Oxodecanoyl-[acp]. Octanoyl-[acp] + Malonyl-[acyl-carrier protein] <=> 3-Oxodecanoyl-[acp] + CO2 + Acyl-carrier protein (R04960, EC 2.3.1.179, 2.3.1.85). Catalysed by fatty acid synthase, animal type: 139468162; 3-oxoacyl-[acyl-carrier-protein] synthase II: 139455250.
(14) 3-Oxodecanoyl-[acp] <=> (3R)-3-Hydroxydecanoyl-[acyl-carrier protein]. (3R)-3-Hydroxydecanoyl-[acyl-carrier protein] + NADP+ <=> 3-Oxodecanoyl-[acp] + NADPH (R04534, EC 2.3.1.85). Catalysed by fatty acid synthase, animal type: 139468162.
(15) (3R)-3-Hydroxydecanoyl-[acyl-carrier protein] <=> trans-Dec-2-enoyl-[acp]. (3R)-3-Hydroxydecanoyl-[acyl-carrier protein] <=> trans-Dec-2-enoyl-[acp] + H2O (R04535, EC 2.3.1.85). Catalysed by fatty acid synthase, animal type: 139468162.
(16) trans-Dec-2-enoyl-[acp] <=> Decanoyl-[acp]. Decanoyl-[acp] + NADP+ <=> trans-Dec-2-enoyl-[acp] + NADPH + H+ (R04962, EC 2.3.1.85, 1.3.1.-). Catalysed by fatty acid synthase, animal type: 139468162; mitochondrial enoyl-[acyl-carrier protein] reductase / trans-2-enoyl-CoA reductase: 139474708.
(17) Decanoyl-[acp] + Malonyl-[acyl-carrier protein] <=> 3-Oxododecanoyl-[acp]. Decanoyl-[acp] + Malonyl-[acyl-carrier protein] <=> 3-Oxododecanoyl-[acp] + CO2 + Acyl-carrier protein (R04963, EC 2.3.1.179, 2.3.1.85). Catalysed by fatty acid synthase, animal type: 139468162; 3-oxoacyl-[acyl-carrier-protein] synthase II: 139455250.
(18) 3-Oxododecanoyl-[acp] <=> (3R)-3-Hydroxydodecanoyl-[acyl-carrier protein]. (3R)-3-Hydroxydodecanoyl-[acyl-carrier protein] + NADP+ <=> 3-Oxododecanoyl-[acp] + NADPH + H+ (R04964, EC 2.3.1.85). Catalysed by fatty acid synthase, animal type: 139468162.
(19) (3R)-3-Hydroxydodecanoyl-[acyl-carrier protein] <=> trans-Dodec-2-enoyl-[acp]. (3R)-3-Hydroxydodecanoyl-[acyl-carrier protein] <=> trans-Dodec-2-enoyl-[acp] + H2O (R04965, EC 2.3.1.85). Catalysed by fatty acid synthase, animal type: 139468162.
(20) trans-Dodec-2-enoyl-[acp] <=> Dodecanoyl-[acyl-carrier protein]. Dodecanoyl-[acyl-carrier protein] + NADP+ <=> trans-Dodec-2-enoyl-[acp] + NADPH + H+ (R04725, EC 2.3.1.85, 1.3.1.-). Catalysed by fatty acid synthase, animal type: 139468162; mitochondrial enoyl-[acyl-carrier protein] reductase / trans-2-enoyl-CoA reductase: 139474708.
(21) Dodecanoyl-[acyl-carrier protein] + Malonyl-[acyl-carrier protein] <=> 3-Oxotetradecanoyl-[acp]. Dodecanoyl-[acyl-carrier protein] + Malonyl-[acyl-carrier protein] <=> 3-Oxotetradecanoyl-[acp] + CO2 + Acyl-carrier protein (R04726, EC 2.3.1.179, 2.3.1.85). Catalysed by fatty acid synthase, animal type: 139468162; 3-oxoacyl-[acyl-carrier-protein] synthase II: 139455250.
(22) 3-Oxotetradecanoyl-[acp] <=> (3R)-3-Hydroxytetradecanoyl-[acyl-carrier protein]. (3R)-3-Hydroxytetradecanoyl-[acyl-carrier protein] + NADP+ <=> 3-Oxotetradecanoyl-[acp] + NADPH + H+ (R04566, EC 2.3.1.85). Catalysed by fatty acid synthase, animal type: 139468162.
(23) (3R)-3-Hydroxytetradecanoyl-[acyl-carrier protein] <=> trans-Tetradec-2-enoyl-[acp]. (3R)-3-Hydroxytetradecanoyl-[acyl-carrier protein] <=> trans-Tetradec-2-enoyl-[acp] + H2O (R04568, EC 2.3.1.85). Catalysed by fatty acid synthase, animal type: 139468162.
(24) trans-Tetradec-2-enoyl-[acp] <=> Tetradecanoyl-[acp]. Tetradecanoyl-[acp] + NADP+ <=> trans-Tetradec-2-enoyl-[acp] + NADPH + H+ (R04967, EC 2.3.1.85, 1.3.1.-). Catalysed by fatty acid synthase, animal type: 139468162; mitochondrial enoyl-[acyl-carrier protein] reductase / trans-2-enoyl-CoA reductase: 139474708.
(25) Tetradecanoyl-[acp] + Malonyl-[acyl-carrier protein] <=> 3-Oxohexadecanoyl-[acp]. Tetradecanoyl-[acp] + Malonyl-[acyl-carrier protein] <=> 3-Oxohexadecanoyl-[acp] + CO2 + Acyl-carrier protein (R04968, EC 2.3.1.179, 2.3.1.85). Catalysed by fatty acid synthase, animal type: 139468162; 3-oxoacyl-[acyl-carrier-protein] synthase II: 139455250.
(26) 3-Oxohexadecanoyl-[acp] <=> (3R)-3-Hydroxypalmitoyl-[acyl-carrier protein]. (3R)-3-Hydroxypalmitoyl-[acyl-carrier protein] + NADP+ <=> 3-Oxohexadecanoyl-[acp] + NADPH + H+ (R04543, EC 2.3.1.85). Catalysed by fatty acid synthase, animal type: 139468162.
(27) (3R)-3-Hydroxypalmitoyl-[acyl-carrier protein] <=> trans-Hexadec-2-enoyl-[acp]. (3R)-3-Hydroxypalmitoyl-[acyl-carrier protein] <=> trans-Hexadec-2-enoyl-[acp] + H2O (R04544, EC 2.3.1.85). Catalysed by fatty acid synthase, animal type: 139468162.
(28) trans-Hexadec-2-enoyl-[acp] <=> Hexadecanoyl-[acp]. Hexadecanoyl-[acp] + NADP+ <=> trans-Hexadec-2-enoyl-[acp] + NADPH + H+ (R04970, EC 2.3.1.85, 1.3.1.-). Catalysed by fatty acid synthase, animal type: 139468162; mitochondrial enoyl-[acyl-carrier protein] reductase / trans-2-enoyl-CoA reductase: 139474708.

beta-Oxidation (module M00087, complete in this genome)
(1) Palmitoyl-CoA <=> trans-Hexadec-2-enoyl-CoA. Palmitoyl-CoA + FAD <=> trans-Hexadec-2-enoyl-CoA + FADH2 (R01279, EC 1.3.8.7, 1.3.8.8, 1.3.8.9). Catalysed by acyl-CoA dehydrogenase: 139476982; long-chain-acyl-CoA dehydrogenase: 139465491; very long chain acyl-CoA dehydrogenase: 139447654.
(2) trans-Hexadec-2-enoyl-CoA <=> (S)-3-Hydroxyhexadecanoyl-CoA. (S)-3-Hydroxyhexadecanoyl-CoA <=> trans-Hexadec-2-enoyl-CoA + H2O (R04738, EC 4.2.1.17). Catalysed by enoyl-CoA hydratase: 139469208; enoyl-CoA hydratase / 3-hydroxyacyl-CoA dehydrogenase / 3,2-trans-enoyl-CoA isomerase: 139464422; enoyl-CoA hydratase / long-chain 3-hydroxyacyl-CoA dehydrogenase: 139478771.
(3) (S)-3-Hydroxyhexadecanoyl-CoA <=> 3-Oxopalmitoyl-CoA. (S)-3-Hydroxyhexadecanoyl-CoA + NAD+ <=> 3-Oxopalmitoyl-CoA + NADH + H+ (R04737, EC 1.1.1.211, 1.1.1.35). Catalysed by 3-hydroxyacyl-CoA dehydrogenase: 139468639; enoyl-CoA hydratase / 3-hydroxyacyl-CoA dehydrogenase / 3,2-trans-enoyl-CoA isomerase: 139464422; enoyl-CoA hydratase / long-chain 3-hydroxyacyl-CoA dehydrogenase: 139478771.
(4) 3-Oxopalmitoyl-CoA <=> Tetradecanoyl-CoA + Acetyl-CoA. Tetradecanoyl-CoA + Acetyl-CoA <=> CoA + 3-Oxopalmitoyl-CoA (R03991, EC 2.3.1.16). Catalysed by acetyl-CoA acyltransferase 2: 139462320; acetyl-CoA acyltransferase: 139478772; acetyl-CoA acyltransferase 1: 139470008.
(5) Tetradecanoyl-CoA <=> trans-Tetradec-2-enoyl-CoA. Tetradecanoyl-CoA + FAD <=> trans-Tetradec-2-enoyl-CoA + FADH2 (R03990, EC 1.3.8.7, 1.3.8.8, 1.3.8.9). Catalysed by acyl-CoA dehydrogenase: 139476982; long-chain-acyl-CoA dehydrogenase: 139465491; very long chain acyl-CoA dehydrogenase: 139447654.
(6) trans-Tetradec-2-enoyl-CoA <=> (S)-3-Hydroxytetradecanoyl-CoA. (S)-3-Hydroxytetradecanoyl-CoA <=> trans-Tetradec-2-enoyl-CoA + H2O (R04740, EC 4.2.1.17). Catalysed by enoyl-CoA hydratase: 139469208; enoyl-CoA hydratase / 3-hydroxyacyl-CoA dehydrogenase / 3,2-trans-enoyl-CoA isomerase: 139464422; enoyl-CoA hydratase / long-chain 3-hydroxyacyl-CoA dehydrogenase: 139478771.
(7) (S)-3-Hydroxytetradecanoyl-CoA <=> 3-Oxotetradecanoyl-CoA. (S)-3-Hydroxytetradecanoyl-CoA + NAD+ <=> 3-Oxotetradecanoyl-CoA + NADH (R04739, EC 1.1.1.211, 1.1.1.35). Catalysed by 3-hydroxyacyl-CoA dehydrogenase: 139468639; enoyl-CoA hydratase / 3-hydroxyacyl-CoA dehydrogenase / 3,2-trans-enoyl-CoA isomerase: 139464422; enoyl-CoA hydratase / long-chain 3-hydroxyacyl-CoA dehydrogenase: 139478771.
(8) 3-Oxotetradecanoyl-CoA <=> Lauroyl-CoA + Acetyl-CoA. Lauroyl-CoA + Acetyl-CoA <=> CoA + 3-Oxotetradecanoyl-CoA (R03858, EC 2.3.1.16). Catalysed by acetyl-CoA acyltransferase 2: 139462320; acetyl-CoA acyltransferase: 139478772; acetyl-CoA acyltransferase 1: 139470008.
(9) Lauroyl-CoA <=> 2-trans-Dodecenoyl-CoA. Lauroyl-CoA + FAD <=> 2-trans-Dodecenoyl-CoA + FADH2 (R03857, EC 1.3.8.7, 1.3.8.8). Catalysed by acyl-CoA dehydrogenase: 139476982; long-chain-acyl-CoA dehydrogenase: 139465491.
(10) 2-trans-Dodecenoyl-CoA <=> (S)-3-Hydroxydodecanoyl-CoA. (S)-3-Hydroxydodecanoyl-CoA <=> 2-trans-Dodecenoyl-CoA + H2O (R04170, EC 4.2.1.17). Catalysed by enoyl-CoA hydratase: 139469208; enoyl-CoA hydratase / 3-hydroxyacyl-CoA dehydrogenase / 3,2-trans-enoyl-CoA isomerase: 139464422; enoyl-CoA hydratase / long-chain 3-hydroxyacyl-CoA dehydrogenase: 139478771.
(11) (S)-3-Hydroxydodecanoyl-CoA <=> 3-Oxododecanoyl-CoA. (S)-3-Hydroxydodecanoyl-CoA + NAD+ <=> 3-Oxododecanoyl-CoA + NADH + H+ (R04741, EC 1.1.1.211, 1.1.1.35). Catalysed by 3-hydroxyacyl-CoA dehydrogenase: 139468639; enoyl-CoA hydratase / 3-hydroxyacyl-CoA dehydrogenase / 3,2-trans-enoyl-CoA isomerase: 139464422; enoyl-CoA hydratase / long-chain 3-hydroxyacyl-CoA dehydrogenase: 139478771.
(12) 3-Oxododecanoyl-CoA <=> Decanoyl-CoA + Acetyl-CoA. Decanoyl-CoA + Acetyl-CoA <=> CoA + 3-Oxododecanoyl-CoA (R04742, EC 2.3.1.16). Catalysed by acetyl-CoA acyltransferase 2: 139462320; acetyl-CoA acyltransferase: 139478772; acetyl-CoA acyltransferase 1: 139470008.
(13) Decanoyl-CoA <=> trans-Dec-2-enoyl-CoA. Decanoyl-CoA + FAD <=> trans-Dec-2-enoyl-CoA + FADH2 (R04754, EC 1.3.8.7, 1.3.8.8). Catalysed by acyl-CoA dehydrogenase: 139476982; long-chain-acyl-CoA dehydrogenase: 139465491.
(14) trans-Dec-2-enoyl-CoA <=> (S)-Hydroxydecanoyl-CoA. (S)-Hydroxydecanoyl-CoA <=> trans-Dec-2-enoyl-CoA + H2O (R04744, EC 4.2.1.17). Catalysed by enoyl-CoA hydratase: 139469208; enoyl-CoA hydratase / 3-hydroxyacyl-CoA dehydrogenase / 3,2-trans-enoyl-CoA isomerase: 139464422; enoyl-CoA hydratase / long-chain 3-hydroxyacyl-CoA dehydrogenase: 139478771.
(15) (S)-Hydroxydecanoyl-CoA <=> 3-Oxodecanoyl-CoA. (S)-Hydroxydecanoyl-CoA + NAD+ <=> 3-Oxodecanoyl-CoA + NADH + H+ (R04743, EC 1.1.1.211, 1.1.1.35). Catalysed by 3-hydroxyacyl-CoA dehydrogenase: 139468639; enoyl-CoA hydratase / 3-hydroxyacyl-CoA dehydrogenase / 3,2-trans-enoyl-CoA isomerase: 139464422; enoyl-CoA hydratase / long-chain 3-hydroxyacyl-CoA dehydrogenase: 139478771.
(16) 3-Oxodecanoyl-CoA <=> Octanoyl-CoA + Acetyl-CoA. Octanoyl-CoA + Acetyl-CoA <=> CoA + 3-Oxodecanoyl-CoA (R03778, EC 2.3.1.16). Catalysed by acetyl-CoA acyltransferase 2: 139462320; acetyl-CoA acyltransferase: 139478772; acetyl-CoA acyltransferase 1: 139470008.
(17) Octanoyl-CoA <=> trans-Oct-2-enoyl-CoA. Octanoyl-CoA + FAD <=> trans-Oct-2-enoyl-CoA + FADH2 (R03777, EC 1.3.8.7, 1.3.8.8). Catalysed by acyl-CoA dehydrogenase: 139476982; long-chain-acyl-CoA dehydrogenase: 139465491.
(18) trans-Oct-2-enoyl-CoA <=> (S)-3-Hydroxyoctanoyl-CoA. (S)-3-Hydroxyoctanoyl-CoA <=> trans-Oct-2-enoyl-CoA + H2O (R04746, EC 4.2.1.17). Catalysed by enoyl-CoA hydratase: 139469208; enoyl-CoA hydratase / 3-hydroxyacyl-CoA dehydrogenase / 3,2-trans-enoyl-CoA isomerase: 139464422; enoyl-CoA hydratase / long-chain 3-hydroxyacyl-CoA dehydrogenase: 139478771.
(19) (S)-3-Hydroxyoctanoyl-CoA <=> 3-Oxooctanoyl-CoA. (S)-3-Hydroxyoctanoyl-CoA + NAD+ <=> 3-Oxooctanoyl-CoA + NADH + H+ (R04745, EC 1.1.1.211, 1.1.1.35). Catalysed by 3-hydroxyacyl-CoA dehydrogenase: 139468639; enoyl-CoA hydratase / 3-hydroxyacyl-CoA dehydrogenase / 3,2-trans-enoyl-CoA isomerase: 139464422; enoyl-CoA hydratase / long-chain 3-hydroxyacyl-CoA dehydrogenase: 139478771.
(20) 3-Oxooctanoyl-CoA <=> Hexanoyl-CoA + Acetyl-CoA. Hexanoyl-CoA + Acetyl-CoA <=> CoA + 3-Oxooctanoyl-CoA (R04747, EC 2.3.1.16). Catalysed by acetyl-CoA acyltransferase 2: 139462320; acetyl-CoA acyltransferase: 139478772; acetyl-CoA acyltransferase 1: 139470008.
(21) Hexanoyl-CoA <=> trans-Hex-2-enoyl-CoA. Hexanoyl-CoA + FAD <=> trans-Hex-2-enoyl-CoA + FADH2 (R04751, EC 1.3.8.1, 1.3.8.5, 1.3.8.7, 1.3.8.8). Catalysed by butyryl-CoA dehydrogenase: 139455689; acyl-CoA dehydrogenase: 139476982; long-chain-acyl-CoA dehydrogenase: 139465491; short-chain 2-methylacyl-CoA dehydrogenase: 139452370.
(22) trans-Hex-2-enoyl-CoA <=> (S)-Hydroxyhexanoyl-CoA. (S)-Hydroxyhexanoyl-CoA <=> trans-Hex-2-enoyl-CoA + H2O (R04749, EC 4.2.1.17). Catalysed by enoyl-CoA hydratase: 139469208; enoyl-CoA hydratase / 3-hydroxyacyl-CoA dehydrogenase / 3,2-trans-enoyl-CoA isomerase: 139464422; enoyl-CoA hydratase / long-chain 3-hydroxyacyl-CoA dehydrogenase: 139478771.
(23) (S)-Hydroxyhexanoyl-CoA <=> 3-Oxohexanoyl-CoA. (S)-Hydroxyhexanoyl-CoA + NAD+ <=> 3-Oxohexanoyl-CoA + NADH + H+ (R04748, EC 1.1.1.211, 1.1.1.35). Catalysed by 3-hydroxyacyl-CoA dehydrogenase: 139468639; enoyl-CoA hydratase / 3-hydroxyacyl-CoA dehydrogenase / 3,2-trans-enoyl-CoA isomerase: 139464422; enoyl-CoA hydratase / long-chain 3-hydroxyacyl-CoA dehydrogenase: 139478771.
(24) 3-Oxohexanoyl-CoA <=> Butanoyl-CoA + Acetyl-CoA. Acetyl-CoA + Butanoyl-CoA <=> CoA + 3-Oxohexanoyl-CoA (R01177, EC 2.3.1.16, 2.3.1.9). Catalysed by acetyl-CoA C-acetyltransferase: 139474803; acetyl-CoA acyltransferase 2: 139462320; acetyl-CoA acyltransferase: 139478772; acetyl-CoA acyltransferase 1: 139470008.
(25) Butanoyl-CoA <=> Crotonoyl-CoA. Butanoyl-CoA + FAD <=> FADH2 + Crotonoyl-CoA (R01175, EC 1.3.8.1, 1.3.8.7). Catalysed by butyryl-CoA dehydrogenase: 139455689; acyl-CoA dehydrogenase: 139476982; short-chain 2-methylacyl-CoA dehydrogenase: 139452370.
(26) Crotonoyl-CoA <=> (S)-3-Hydroxybutanoyl-CoA. (S)-3-Hydroxybutanoyl-CoA <=> Crotonoyl-CoA + H2O (R03026, EC 4.2.1.17). Catalysed by enoyl-CoA hydratase: 139469208; enoyl-CoA hydratase / 3-hydroxyacyl-CoA dehydrogenase / 3,2-trans-enoyl-CoA isomerase: 139464422; enoyl-CoA hydratase / long-chain 3-hydroxyacyl-CoA dehydrogenase: 139478771.
(27) (S)-3-Hydroxybutanoyl-CoA <=> Acetoacetyl-CoA. (S)-3-Hydroxybutanoyl-CoA + NAD+ <=> Acetoacetyl-CoA + NADH + H+ (R01975, EC 1.1.1.35). Catalysed by 3-hydroxyacyl-CoA dehydrogenase: 139468639; enoyl-CoA hydratase / 3-hydroxyacyl-CoA dehydrogenase / 3,2-trans-enoyl-CoA isomerase: 139464422.
(28) Acetoacetyl-CoA <=> Acetyl-CoA. 2 Acetyl-CoA <=> CoA + Acetoacetyl-CoA (R00238, EC 2.3.1.16, 2.3.1.9). Catalysed by acetyl-CoA C-acetyltransferase: 139474803; acetyl-CoA acyltransferase 2: 139462320; acetyl-CoA acyltransferase: 139478772; acetyl-CoA acyltransferase 1: 139470008.

Fatty acid elongation in mitochondria (module M00085, complete in this genome)
(1) Acyl-CoA + Acetyl-CoA => 3-Oxoacyl-CoA. Acyl-CoA + Acetyl-CoA <=> CoA + 3-Oxoacyl-CoA (R00391, EC 2.3.1.16). Catalysed by acetyl-CoA acyltransferase 2: 139462320; acetyl-CoA acyltransferase: 139478772.
(2) 3-Oxoacyl-CoA => (3S)-3-Hydroxyacyl-CoA. (3S)-3-Hydroxyacyl-CoA + NAD+ <=> 3-Oxoacyl-CoA + NADH + H+ (R01778, EC 1.1.1.211, 1.1.1.35). Catalysed by 3-hydroxyacyl-CoA dehydrogenase: 139468639; enoyl-CoA hydratase / long-chain 3-hydroxyacyl-CoA dehydrogenase: 139478771.
(3) (3S)-3-Hydroxyacyl-CoA => trans-2,3-Dehydroacyl-CoA. (3S)-3-Hydroxyacyl-CoA <=> trans-2,3-Dehydroacyl-CoA + H2O (R02685, EC 4.2.1.17). Catalysed by enoyl-CoA hydratase: 139469208; enoyl-CoA hydratase / long-chain 3-hydroxyacyl-CoA dehydrogenase: 139478771.
(4) trans-2,3-Dehydroacyl-CoA => Acyl-CoA. Acyl-CoA + NADP+ <=> trans-2,3-Dehydroacyl-CoA + NADPH + H+ (R07162, EC 1.3.1.38). Catalysed by mitochondrial enoyl-[acyl-carrier protein] reductase / trans-2-enoyl-CoA reductase: 139474708.
(5) From the substrate of step 1: Butanoyl-CoA + Acetyl-CoA <=> 3-Oxohexanoyl-CoA. Reaction R01177 (139474803, 139462320, 139478772, 139470008), as in step 24 of module M00087.
(6) 3-Oxohexanoyl-CoA <=> (S)-Hydroxyhexanoyl-CoA. Reaction R04748 (139468639, 139464422, 139478771), as in step 23 of module M00087.
(7) (S)-Hydroxyhexanoyl-CoA <=> trans-Hex-2-enoyl-CoA. Reaction R04749 (139469208, 139464422, 139478771), as in step 22 of module M00087.
(8) trans-Hex-2-enoyl-CoA <=> Hexanoyl-CoA. trans-Hex-2-enoyl-CoA + NADPH + H+ <=> Hexanoyl-CoA + NADP+ (R06985, EC 1.3.1.38). Catalysed by mitochondrial enoyl-[acyl-carrier protein] reductase / trans-2-enoyl-CoA reductase: 139474708.
(9) Hexanoyl-CoA + Acetyl-CoA <=> 3-Oxooctanoyl-CoA. Reaction R04747 (139462320, 139478772, 139470008), as in step 20 of module M00087.
(10) 3-Oxooctanoyl-CoA <=> (S)-3-Hydroxyoctanoyl-CoA. Reaction R04745 (139468639, 139464422, 139478771), as in step 19 of module M00087.
(11) (S)-3-Hydroxyoctanoyl-CoA <=> trans-Oct-2-enoyl-CoA. Reaction R04746 (139469208, 139464422, 139478771), as in step 18 of module M00087.
(12) trans-Oct-2-enoyl-CoA <=> Octanoyl-CoA. Octanoyl-CoA + NADP+ <=> trans-Oct-2-enoyl-CoA + NADPH + H+ (R03776, EC 1.3.1.38). Catalysed by mitochondrial enoyl-[acyl-carrier protein] reductase / trans-2-enoyl-CoA reductase: 139474708.
(13) Octanoyl-CoA + Acetyl-CoA <=> 3-Oxodecanoyl-CoA. Reaction R03778 (139462320, 139478772, 139470008), as in step 16 of module M00087.
(14) 3-Oxodecanoyl-CoA <=> (S)-Hydroxydecanoyl-CoA. Reaction R04743 (139468639, 139464422, 139478771), as in step 15 of module M00087.
(15) (S)-Hydroxydecanoyl-CoA <=> trans-Dec-2-enoyl-CoA. Reaction R04744 (139469208, 139464422, 139478771), as in step 14 of module M00087.
(16) trans-Dec-2-enoyl-CoA <=> Decanoyl-CoA. Decanoyl-CoA + NADP+ <=> trans-Dec-2-enoyl-CoA + NADPH + H+ (R04753, EC 1.3.1.38). Catalysed by mitochondrial enoyl-[acyl-carrier protein] reductase / trans-2-enoyl-CoA reductase: 139474708.
(17) Decanoyl-CoA + Acetyl-CoA <=> 3-Oxododecanoyl-CoA. Reaction R04742 (139462320, 139478772, 139470008), as in step 12 of module M00087.
(18) 3-Oxododecanoyl-CoA <=> (S)-3-Hydroxydodecanoyl-CoA. Reaction R04741 (139468639, 139464422, 139478771), as in step 11 of module M00087.
(19) (S)-3-Hydroxydodecanoyl-CoA <=> 2-trans-Dodecenoyl-CoA. Reaction R04170 (139469208, 139464422, 139478771), as in step 10 of module M00087.
(20) 2-trans-Dodecenoyl-CoA <=> Lauroyl-CoA. Lauroyl-CoA + NADP+ <=> 2-trans-Dodecenoyl-CoA + NADPH + H+ (R03856, EC 1.3.1.38). Catalysed by mitochondrial enoyl-[acyl-carrier protein] reductase / trans-2-enoyl-CoA reductase: 139474708.
(21) Lauroyl-CoA + Acetyl-CoA <=> 3-Oxotetradecanoyl-CoA. Reaction R03858 (139462320, 139478772, 139470008), as in step 8 of module M00087.
(22) 3-Oxotetradecanoyl-CoA <=> (S)-3-Hydroxytetradecanoyl-CoA. Reaction R04739 (139468639, 139464422, 139478771), as in step 7 of module M00087.
(23) (S)-3-Hydroxytetradecanoyl-CoA <=> trans-Tetradec-2-enoyl-CoA. Reaction R04740 (139469208, 139464422, 139478771), as in step 6 of module M00087.
(24) trans-Tetradec-2-enoyl-CoA <=> Tetradecanoyl-CoA. Tetradecanoyl-CoA + NADP+ <=> trans-Tetradec-2-enoyl-CoA + NADPH + H+ (R03989, EC 1.3.1.38). Catalysed by mitochondrial enoyl-[acyl-carrier protein] reductase / trans-2-enoyl-CoA reductase: 139474708.
(25) Tetradecanoyl-CoA + Acetyl-CoA <=> 3-Oxopalmitoyl-CoA. Reaction R03991 (139462320, 139478772, 139470008), as in step 4 of module M00087.
(26) 3-Oxopalmitoyl-CoA <=> (S)-3-Hydroxyhexadecanoyl-CoA. Reaction R04737 (139468639, 139464422, 139478771), as in step 3 of module M00087.
(27) (S)-3-Hydroxyhexadecanoyl-CoA <=> trans-Hexadec-2-enoyl-CoA. Reaction R04738 (139469208, 139464422, 139478771), as in step 2 of module M00087.
(28) trans-Hexadec-2-enoyl-CoA <=> Palmitoyl-CoA. Palmitoyl-CoA + NADP+ <=> trans-Hexadec-2-enoyl-CoA + NADPH + H+ (R01278, EC 1.3.1.38). Catalysed by mitochondrial enoyl-[acyl-carrier protein] reductase / trans-2-enoyl-CoA reductase: 139474708.

Cholesterol biosynthesis, FPP => cholesterol (module M00101, complete in this genome)
(1) trans,trans-Farnesyl diphosphate <=> Presqualene diphosphate. 2 trans,trans-Farnesyl diphosphate <=> Diphosphate + Presqualene diphosphate (R00702, EC 2.5.1.21). Catalysed by farnesyl-diphosphate farnesyltransferase: 139468108.
(2) Presqualene diphosphate <=> Squalene. Presqualene diphosphate + NADPH + H+ <=> Diphosphate + Squalene + NADP+ (R02872, EC 2.5.1.21). Catalysed by farnesyl-diphosphate farnesyltransferase: 139468108.
(3) Squalene <=> (S)-2,3-Epoxysqualene. Squalene + Oxygen + [Reduced NADPH---hemoprotein reductase] <=> (S)-2,3-Epoxysqualene + [Oxidized NADPH---hemoprotein reductase] + H2O (R02874, EC 1.14.14.17). Catalysed by squalene monooxygenase: 139478781.
(4) (S)-2,3-Epoxysqualene <=> Lanosterol (R03199, EC 5.4.99.7). Catalysed by lanosterol synthase: 139470071.
(5) Lanosterol <=> 4,4-Dimethyl-5alpha-cholesta-8,14,24-trien-3beta-ol. Lanosterol + 3 [Reduced NADPH---hemoprotein reductase] + 3 Oxygen <=> 4,4-Dimethyl-5alpha-cholesta-8,14,24-trien-3beta-ol + Formate + 3 [Oxidized NADPH---hemoprotein reductase] + 4 H2O (R05640, EC 1.14.14.154). Catalysed by sterol 14alpha-demethylase: 139464320.
(6) 4,4-Dimethyl-5alpha-cholesta-8,14,24-trien-3beta-ol <=> 14-Demethyllanosterol. 14-Demethyllanosterol + NADP+ <=> 4,4-Dimethyl-5alpha-cholesta-8,14,24-trien-3beta-ol + NADPH + H+ (R05639, EC 1.3.1.70). Catalysed by Delta14-sterol reductase (lamin-B receptor): 139442707.
(7) 14-Demethyllanosterol <=> 4alpha-Methylzymosterol-4-carboxylate. 14-Demethyllanosterol + 6 Ferrocytochrome b5 + 3 Oxygen + 6 H+ <=> 4alpha-Methylzymosterol-4-carboxylate + 6 Ferricytochrome b5 + 4 H2O (R07509, EC 1.14.18.9). Catalysed by methylsterol monooxygenase: 139465371.
(8) 4alpha-Methylzymosterol-4-carboxylate <=> 3-Keto-4-methylzymosterol. 4alpha-Methylzymosterol-4-carboxylate + NADP+ <=> 3-Keto-4-methylzymosterol + NADPH + H+ + CO2 (R07494, EC 1.1.1.170). Catalysed by sterol-4alpha-carboxylate 3-dehydrogenase (decarboxylating): 139450419.
(9) 3-Keto-4-methylzymosterol <=> 4alpha-Methylzymosterol. 3-Keto-4-methylzymosterol + NADPH + H+ <=> 4alpha-Methylzymosterol + NADP+ (R07495, EC 1.1.1.270). Catalysed by 17beta-estradiol 17-dehydrogenase / 3beta-hydroxysteroid 3-dehydrogenase: 139464246.
(10) 4alpha-Methylzymosterol <=> 4alpha-Carboxy-5alpha-cholesta-8,24-dien-3beta-ol. 4alpha-Methylzymosterol + 6 Ferrocytochrome b5 + 3 Oxygen + 6 H+ <=> 4alpha-Carboxy-5alpha-cholesta-8,24-dien-3beta-ol + 6 Ferricytochrome b5 + 4 H2O (R12403, EC 1.14.18.9). Catalysed by methylsterol monooxygenase: 139465371.
(11) 4alpha-Carboxy-5alpha-cholesta-8,24-dien-3beta-ol <=> Zymosterone. 4alpha-Carboxy-5alpha-cholesta-8,24-dien-3beta-ol + NADP+ <=> Zymosterone + NADPH + H+ + CO2 (R12404, EC 1.1.1.170). Catalysed by sterol-4alpha-carboxylate 3-dehydrogenase (decarboxylating): 139450419.
(12) Zymosterone <=> Zymosterol. Zymosterone + NADPH + H+ <=> Zymosterol + NADP+ (R12405, EC 1.1.1.270). Catalysed by 17beta-estradiol 17-dehydrogenase / 3beta-hydroxysteroid 3-dehydrogenase: 139464246.
(13) Zymosterol <=> 5alpha-Cholest-8-en-3beta-ol. Zymosterol + NADPH + H+ <=> 5alpha-Cholest-8-en-3beta-ol + NADP+ (R07498, EC 1.3.1.72). Catalysed by Delta24-sterol reductase: 139478619.
(14) 5alpha-Cholest-8-en-3beta-ol <=> Lathosterol. Lathosterol <=> 5alpha-Cholest-8-en-3beta-ol (R03353, EC 5.3.3.5). Catalysed by cholestenol Delta-isomerase: 139445216.
(15) Lathosterol <=> 7-Dehydrocholesterol. Lathosterol + 2 Ferrocytochrome b5 + Oxygen + 2 H+ <=> 7-Dehydrocholesterol + 2 Ferricytochrome b5 + 2 H2O (R07215, EC 1.14.19.20). Catalysed by Delta7-sterol 5-desaturase: 139457578.
(16) 7-Dehydrocholesterol <=> Cholesterol. Cholesterol + NAD+ <=> 7-Dehydrocholesterol + NADH + H+ (R01451, EC 1.3.1.21). Catalysed by 7-dehydrocholesterol reductase: 139478801. Alternatively: Cholesterol + NADP+ <=> 7-Dehydrocholesterol + NADPH + H+ (R01456, EC 1.3.1.21). Catalysed by 7-dehydrocholesterol reductase: 139478801.

N-glycan precursor biosynthesis (module M00055, complete in this genome)
(1) Dolichyl phosphate <=> N-Acetyl-D-glucosaminyldiphosphodolichol. UDP-N-acetyl-alpha-D-glucosamine + Dolichyl phosphate <=> UMP + N-Acetyl-D-glucosaminyldiphosphodolichol (R05969, EC 2.7.8.15). Catalysed by UDP-N-acetylglucosamine--dolichyl-phosphate N-acetylglucosaminephosphotransferase: 139457633.
(2) N-Acetyl-D-glucosaminyldiphosphodolichol <=> N,N'-Chitobiosyldiphosphodolichol. UDP-N-acetyl-D-glucosamine + N-Acetyl-D-glucosaminyldiphosphodolichol <=> UDP + N,N'-Chitobiosyldiphosphodolichol (R05970, EC 2.4.1.141). Catalysed by beta-1,4-N-acetylglucosaminyltransferase: 139460827; beta-1,4-N-acetylglucosaminyltransferase: 139480367.
(3) N,N'-Chitobiosyldiphosphodolichol <=> (GlcNAc)2 (Man)1 (PP-Dol)1. GDP-D-mannose + N,N'-Chitobiosyldiphosphodolichol <=> GDP + G00003 (R05972, EC 2.4.1.142). Catalysed by beta-1,4-mannosyltransferase: 139468661.
(4) (GlcNAc)2 (Man)1 (PP-Dol)1 <=> (GlcNAc)2 (Man)2 (PP-Dol)1. GDP-D-mannose + G00003 <=> GDP + G00004 (R05973, EC 2.4.1.132). Catalysed by alpha-1,3/alpha-1,6-mannosyltransferase: 139479248.
(5) (GlcNAc)2 (Man)2 (PP-Dol)1 <=> (GlcNAc)2 (Man)3 (PP-Dol)1. GDP-D-mannose + G00004 <=> GDP + G00005 (R06238, EC 2.4.1.257). Catalysed by alpha-1,3/alpha-1,6-mannosyltransferase: 139479248.
(6) (GlcNAc)2 (Man)3 (PP-Dol)1 <=> (GlcNAc)2 (Man)4 (PP-Dol)1. G00005 + GDP-D-mannose <=> G10526 + GDP (R06127, EC 2.4.1.131). Catalysed by alpha-1,2-mannosyltransferase: 139449882.
(7) (GlcNAc)2 (Man)4 (PP-Dol)1 <=> (GlcNAc)2 (Man)5 (PP-Dol)1. G10526 + GDP-D-mannose <=> G00006 + GDP (R06128, EC 2.4.1.131). Catalysed by alpha-1,2-mannosyltransferase: 139449882.
(8) (GlcNAc)2 (Man)5 (PP-Dol)1 <=> (GlcNAc)2 (Man)6 (PP-Dol)1. Dolichyl phosphate D-mannose + G00006 <=> Dolichyl phosphate + G10595 (R06258, EC 2.4.1.258). Catalysed by alpha-1,3-mannosyltransferase: 139471767.
(9) (GlcNAc)2 (Man)6 (PP-Dol)1 <=> (GlcNAc)2 (Man)7 (PP-Dol)1. Dolichyl phosphate D-mannose + G10595 <=> Dolichyl phosphate + G10596 (R06259, EC 2.4.1.259). Catalysed by alpha-1,2-mannosyltransferase: 139447391.
(10) (GlcNAc)2 (Man)7 (PP-Dol)1 <=> (GlcNAc)2 (Man)8 (PP-Dol)1. Dolichyl phosphate D-mannose + G10596 <=> Dolichyl phosphate + G10597 (R06260, EC 2.4.1.260). Catalysed by alpha-1,6-mannosyltransferase: 139445177.
(11) (GlcNAc)2 (Man)8 (PP-Dol)1 <=> (GlcNAc)2 (Man)9 (PP-Dol)1. Dolichyl phosphate D-mannose + G10597 <=> Dolichyl phosphate + G00007 (R06261, EC 2.4.1.261). Catalysed by alpha-1,2-mannosyltransferase: 139447391.
(12) From the substrate of step 1: Dolichyl phosphate <=> Dolichyl beta-D-glucosyl phosphate. UDP-glucose + Dolichyl phosphate <=> UDP + Dolichyl beta-D-glucosyl phosphate (R01005, EC 2.4.1.117). Catalysed by dolichyl-phosphate beta-glucosyltransferase: 139449608.
(13) Dolichyl beta-D-glucosyl phosphate + (GlcNAc)2 (Man)9 (PP-Dol)1 <=> (Glc)1 (GlcNAc)2 (Man)9 (PP-Dol)1. Dolichyl D-glucosyl phosphate + G00007 <=> Dolichyl phosphate + G10598 (R06262, EC 2.4.1.267). Catalysed by alpha-1,3-glucosyltransferase: 139479075.
(14) (Glc)1 (GlcNAc)2 (Man)9 (PP-Dol)1 <=> (Glc)2 (GlcNAc)2 (Man)9 (PP-Dol)1. Dolichyl D-glucosyl phosphate + G10598 <=> Dolichyl phosphate + G10599 (R06263, EC 2.4.1.265). Catalysed by alpha-1,3-glucosyltransferase: 139449462.
(15) (Glc)2 (GlcNAc)2 (Man)9 (PP-Dol)1 <=> (Glc)3 (GlcNAc)2 (Man)9 (PP-Dol)1. Dolichyl D-glucosyl phosphate + G10599 <=> Dolichyl phosphate + G00008 (R06264, EC 2.4.1.256). Catalysed by alpha-1,2-glucosyltransferase: 139445445.

Pentose phosphate pathway (Pentose phosphate cycle) (module M00004, complete in this genome)
(1) beta-D-Glucose 6-phosphate <=> D-Glucono-1,5-lactone 6-phosphate. beta-D-Glucose 6-phosphate + NADP+ <=> D-Glucono-1,5-lactone 6-phosphate + NADPH + H+ (R02736, EC 1.1.1.363, 1.1.1.49). Catalysed by glucose-6-phosphate 1-dehydrogenase: 139446823; hexose-6-phosphate dehydrogenase: 139467097. Alternatively: beta-D-Glucose 6-phosphate + NAD+ <=> D-Glucono-1,5-lactone 6-phosphate + NADH + H+ (R10907, EC 1.1.1.363). Catalysed by glucose-6-phosphate 1-dehydrogenase: 139446823.
(2) D-Glucono-1,5-lactone 6-phosphate <=> 6-Phospho-D-gluconate. D-Glucono-1,5-lactone 6-phosphate + H2O <=> 6-Phospho-D-gluconate (R02035, EC 3.1.1.31). Catalysed by 6-phosphogluconolactonase: 139459326; hexose-6-phosphate dehydrogenase: 139467097.
(3) 6-Phospho-D-gluconate <=> D-Ribulose 5-phosphate. 6-Phospho-D-gluconate + NADP+ <=> D-Ribulose 5-phosphate + CO2 + NADPH + H+ (R01528, EC 1.1.1.44). Catalysed by 6-phosphogluconate dehydrogenase: 139471569. Alternatively: 6-Phospho-D-gluconate + NAD+ <=> D-Ribulose 5-phosphate + CO2 + NADH + H+ (R10221, EC 1.1.1.343). Catalysed by 6-phosphogluconate dehydrogenase: 139471569.
(4) D-Ribulose 5-phosphate <=> D-Xylulose 5-phosphate (R01529, EC 5.1.3.1). Catalysed by ribulose-phosphate 3-epimerase: 139465498.
(5) From the product of step 3: D-Ribulose 5-phosphate <=> D-Ribose 5-phosphate. D-Ribose 5-phosphate <=> D-Ribulose 5-phosphate (R01056, EC 5.3.1.6). Catalysed by ribose 5-phosphate isomerase A: 139452369.
(6) D-Ribose 5-phosphate + D-Xylulose 5-phosphate <=> Sedoheptulose 7-phosphate + D-Glyceraldehyde 3-phosphate. Sedoheptulose 7-phosphate + D-Glyceraldehyde 3-phosphate <=> D-Ribose 5-phosphate + D-Xylulose 5-phosphate (R01641, EC 2.2.1.1). Catalysed by transketolase: 139445546.
(7) Sedoheptulose 7-phosphate + D-Glyceraldehyde 3-phosphate <=> D-Erythrose 4-phosphate + D-Fructose 6-phosphate (R08575, EC 2.2.1.2). Catalysed by transaldolase: 139474501.
